Threonine and Lysine Metabolism in Lactobacillus sakei FAM18311
Subsystem of EMBL GEMs Lactobacillus sakei FAM18311, a genome-scale metabolic model of Lactobacillus sakei FAM18311. It holds 4 reactions and 4 genes.
The model file names no subsystems; reactions are grouped by the subsystem or pathway that their identifiers have in BiGG, VMH, KEGG or MetaCyc, so a group may be only a fragment of its pathway.

- L-Allo-threonine + NADP+ <=> L-2-Amino-3-oxobutanoate + H+ + NADPH in the cytosol. L-allo-threonine dehydrogenase (EC 1.1.1.381), encoded by WP_056946924.1.
- H2O + N-Succinyl-LL-2,6-diaminoheptanedioate => LL-2,6-Diaminoheptanedioate + Succinate in the cytosol. Succinyl-diaminopimelate desuccinylase (EC 3.5.1.18), encoded by WP_011374133.1 or WP_082267807.1 or WP_082267808.1.
- 2-Oxoglutarate + N-Succinyl-LL-2,6-diaminoheptanedioate <=> L-Glutamate + N-Succinyl-2-L-amino-6-oxoheptanedioate in the cytosol. Succinyldiaminopimelate transaminase (EC 2.6.1.17), no gene assigned.
- H2O + Succinyl-CoA + 2,3,4,5-Tetrahydrodipicolinate => CoA + N-Succinyl-2-L-amino-6-oxoheptanedioate in the cytosol. Tetrahydrodipicolinate succinylase (EC 2.3.1.117), no gene assigned.